One subsystem of blankName (saracardoso/Metabolic_Models), a genome-scale metabolic model of Homo sapiens: 74 reactions and 66 genes.

- glyceraldehyde + H+ + NADPH -> glycerol + NADP+ in the cytosol. MAR00453 (EC 1.1.1.1, 1.1.1.2, 1.1.1.21, 1.1.1.72), encoded by AKR1B1 or AKR1A1 or ADH6 or ADH1A or ADH7 or ADH1B or ADH5 or AKR1B10 or ADH4 or ADH1C. PMID 11716357, 6753936, 6815419, 8916913, 9693960. Closed in the default model.
- glyceraldehyde + H2O + NAD+ -> glycerate + 2 H+ + NADH in the cytosol. MAR00456 (EC 1.2.1.3), encoded by ALDH3A2 or ALDH2 or ALDH1B1 or ALDH9A1 or ALDH7A1. PMID 12705826, 170276, 6189823, 6285247, 8155713. Closed in the default model.
- glycerol + NADP+ -> glyceraldehyde + H+ + NADPH in the mitochondria. MAR00458 (EC 1.1.1.1, 1.1.1.2, 1.1.1.21, 1.1.1.72), encoded by AKR1B1 or AKR1A1 or ADH6 or ADH1A or ADH7 or ADH1B or ADH5 or AKR1B10 or ADH4 or ADH1C. PMID 11716357, 6753936, 6815419, 8916913, 9693960.
- glyceraldehyde + H2O + NAD+ -> glycerate + 2 H+ + NADH in the mitochondria. MAR00459 (EC 1.2.1.3), encoded by ALDH3A2 or ALDH2 or ALDH1B1 or ALDH9A1 or ALDH7A1. PMID 12705826, 170276, 6189823, 6285247, 8155713.
- lauroyl-CoA + sn-glycerol-3-phosphate -> 1-acylglycerol-3P-laur + CoA in the cytosol. MAR00486 (EC 2.3.1.15), encoded by GPAM or GPAT3 or GPAT4 or GPAT2. PMID 12573444, 17170135, 17389595.
- sn-glycerol-3-phosphate + tridecanoyl-CoA -> 1-acylglycerol-3P-tridec + CoA in the cytosol. MAR00487 (EC 2.3.1.15), encoded by GPAM or GPAT3 or GPAT4 or GPAT2. PMID 12573444, 17170135, 17389595.
- myristoyl-CoA + sn-glycerol-3-phosphate -> 1-acylglycerol-3P-myrist + CoA in the cytosol. MAR00488 (EC 2.3.1.15), encoded by GPAM or GPAT3 or GPAT4 or GPAT2. PMID 12573444, 17170135, 17389595.
- (9E)-tetradecenoyl-CoA + sn-glycerol-3-phosphate -> 1-acylglycerol-3P-9-tetrade + CoA in the cytosol. MAR00489 (EC 2.3.1.15), encoded by GPAM or GPAT3 or GPAT4 or GPAT2. PMID 12573444, 17170135, 17389595.
- (7Z)-tetradecenoyl-CoA + sn-glycerol-3-phosphate -> 1-acylglycerol-3P-7-tetrade + CoA in the cytosol. MAR00490 (EC 2.3.1.15), encoded by GPAM or GPAT3 or GPAT4 or GPAT2. PMID 12573444, 17170135, 17389595.
- 5-tetradecenoyl-CoA + sn-glycerol-3-phosphate -> 1-acylglycerol-3P-5-tetrade + CoA in the cytosol. MAR00491 (EC 2.3.1.15), encoded by GPAM or GPAT3 or GPAT4 or GPAT2. PMID 12573444, 17170135, 17389595.
- pentadecanoyl-CoA + sn-glycerol-3-phosphate -> 1-acylglycerol-3P-pentade + CoA in the cytosol. MAR00492 (EC 2.3.1.15), encoded by GPAM or GPAT3 or GPAT4 or GPAT2. PMID 12573444, 17170135, 17389595.
- palmitoyl-CoA + sn-glycerol-3-phosphate -> 1-acylglycerol-3P-palm + CoA in the cytosol. MAR00493 (EC 2.3.1.15), encoded by GPAM or GPAT3 or GPAT4 or GPAT2. PMID 12573444, 17170135, 17389595.
- palmitoleoyl-CoA + sn-glycerol-3-phosphate -> 1-acylglycerol-3P-palmn + CoA in the cytosol. MAR00494 (EC 2.3.1.15), encoded by GPAM or GPAT3 or GPAT4 or GPAT2. PMID 12573444, 17170135, 17389595. Closed in the default model.
- 7-hexadecenoyl-CoA + sn-glycerol-3-phosphate -> 1-acylglycerol-3P-7-hexade + CoA in the cytosol. MAR00495 (EC 2.3.1.15), encoded by GPAM or GPAT3 or GPAT4 or GPAT2. PMID 12573444, 17170135, 17389595.
- heptadecanoyl-CoA + sn-glycerol-3-phosphate -> 1-acylglycerol-3P-heptade + CoA in the cytosol. MAR00496 (EC 2.3.1.15), encoded by GPAM or GPAT3 or GPAT4 or GPAT2. PMID 12573444, 17170135, 17389595.
- (10Z)-heptadecenoyl-CoA + sn-glycerol-3-phosphate -> 1-acylglycerol-3P-10-heptade + CoA in the cytosol. MAR00497 (EC 2.3.1.15), encoded by GPAM or GPAT3 or GPAT4 or GPAT2. PMID 12573444, 17170135, 17389595.
- 9-heptadecenoyl-CoA + sn-glycerol-3-phosphate -> 1-acylglycerol-3P-9-heptade + CoA in the cytosol. MAR00498 (EC 2.3.1.15), encoded by GPAM or GPAT3 or GPAT4 or GPAT2. PMID 12573444, 17170135, 17389595.
- sn-glycerol-3-phosphate + stearoyl-CoA -> 1-acylglycerol-3P-stea + CoA in the cytosol. MAR00499 (EC 2.3.1.15), encoded by GPAM or GPAT3 or GPAT4 or GPAT2. PMID 12573444, 17170135, 17389595.
- (13Z)-octadecenoyl-CoA + sn-glycerol-3-phosphate -> 1-acylglycerol-3P-13-octade + CoA in the cytosol. MAR00500 (EC 2.3.1.15), encoded by GPAM or GPAT3 or GPAT4 or GPAT2. PMID 12573444, 17170135, 17389595.
- cis-vaccenoyl-CoA + sn-glycerol-3-phosphate -> 1-acylglycerol-3P-cis-vac + CoA in the cytosol. MAR00501 (EC 2.3.1.15), encoded by GPAM or GPAT3 or GPAT4 or GPAT2. PMID 12573444, 17170135, 17389595.
- oleoyl-CoA + sn-glycerol-3-phosphate -> 1-acylglycerol-3P-ol + CoA in the cytosol. MAR00502 (EC 2.3.1.15), encoded by GPAM or GPAT3 or GPAT4 or GPAT2. PMID 12573444, 17170135, 17389595.
- (9E)-octadecenoyl-CoA + sn-glycerol-3-phosphate -> 1-acylglycerol-3P-9-octade + CoA in the cytosol. MAR00503 (EC 2.3.1.15), encoded by GPAM or GPAT3 or GPAT4 or GPAT2. PMID 12573444, 17170135, 17389595.
- (7Z)-octadecenoyl-CoA + sn-glycerol-3-phosphate -> 1-acylglycerol-3P-7-octade + CoA in the cytosol. MAR00504 (EC 2.3.1.15), encoded by GPAM or GPAT3 or GPAT4 or GPAT2. PMID 12573444, 17170135, 17389595.
- (6Z,9Z)-octadecadienoyl-CoA + sn-glycerol-3-phosphate -> 1-acylglycerol-3P-6,9-octa + CoA in the cytosol. MAR00505 (EC 2.3.1.15), encoded by GPAM or GPAT3 or GPAT4 or GPAT2. PMID 12573444, 17170135, 17389595.
- nonadecanoyl-CoA + sn-glycerol-3-phosphate -> 1-acylglycerol-3P-nanode + CoA in the cytosol. MAR00506 (EC 2.3.1.15), encoded by GPAM or GPAT3 or GPAT4 or GPAT2.
- eicosanoyl-CoA + sn-glycerol-3-phosphate -> 1-acylglycerol-3P-eico + CoA in the cytosol. MAR00507 (EC 2.3.1.15), encoded by GPAM or GPAT3 or GPAT4 or GPAT2. PMID 12573444, 17170135, 17389595.
- (13Z)-eicosenoyl-CoA + sn-glycerol-3-phosphate -> 1-acylglycerol-3P-13-eicose + CoA in the cytosol. MAR00508 (EC 2.3.1.15), encoded by GPAM or GPAT3 or GPAT4 or GPAT2. PMID 12573444, 17170135, 17389595.
- (11Z)-eicosenoyl-CoA + sn-glycerol-3-phosphate -> 1-acylglycerol-3P-11-eico + CoA in the cytosol. MAR00509 (EC 2.3.1.15), encoded by GPAM or GPAT3 or GPAT4 or GPAT2. PMID 12573444, 17170135, 17389595.
- 9-eicosenoyl-CoA + sn-glycerol-3-phosphate -> 1-acylglycerol-3P-9-eicose + CoA in the cytosol. MAR00510 (EC 2.3.1.15), encoded by GPAM or GPAT3 or GPAT4 or GPAT2. PMID 12573444, 17170135, 17389595.
- (8Z,11Z)-eicosadienoyl-CoA + sn-glycerol-3-phosphate -> 1-acylglycerol-3P-8,11-eico + CoA in the cytosol. MAR00511 (EC 2.3.1.15), encoded by GPAM or GPAT3 or GPAT4 or GPAT2. PMID 12573444, 17170135, 17389595.
- (5Z,8Z,11Z)-eicosatrienoyl-CoA + sn-glycerol-3-phosphate -> 1-acylglycerol-3P-5,8,11-eico + CoA in the cytosol. MAR00512 (EC 2.3.1.15), encoded by GPAM or GPAT3 or GPAT4 or GPAT2. PMID 12573444, 17170135, 17389595.
- heneicosanoyl-CoA + sn-glycerol-3-phosphate -> 1-acylglycerol-3P-heneico + CoA in the cytosol. MAR00513 (EC 2.3.1.15), encoded by GPAM or GPAT3 or GPAT4 or GPAT2.
- docosanoyl-CoA + sn-glycerol-3-phosphate -> 1-acylglycerol-3P-docosa + CoA in the cytosol. MAR00514 (EC 2.3.1.15), encoded by GPAM or GPAT3 or GPAT4 or GPAT2. PMID 12573444, 17170135, 17389595.
- (13Z)-docosenoyl-CoA + sn-glycerol-3-phosphate -> 1-acylglycerol-3P-13-docose + CoA in the cytosol. MAR00515 (EC 2.3.1.15), encoded by GPAM or GPAT3 or GPAT4 or GPAT2. PMID 12573444, 17170135, 17389595.
- (11Z)-docosenoyl-CoA + sn-glycerol-3-phosphate -> 1-acylglycerol-3P-11-docose + CoA in the cytosol. MAR00516 (EC 2.3.1.15), encoded by GPAM or GPAT3 or GPAT4 or GPAT2. PMID 12573444, 17170135, 17389595.
- sn-glycerol-3-phosphate + tricosanoyl-CoA -> 1-acylglycerol-3P-trico + CoA in the cytosol. MAR00517 (EC 2.3.1.15), encoded by GPAM or GPAT3 or GPAT4 or GPAT2. PMID 12573444, 17170135, 17389595.
- sn-glycerol-3-phosphate + tetracosanoyl-CoA -> 1-acylglycerol-3P-tetraco + CoA in the cytosol. MAR00518 (EC 2.3.1.15), encoded by GPAM or GPAT3 or GPAT4 or GPAT2. PMID 12573444, 17170135, 17389595.
- (15Z)-tetracosenoyl-CoA + sn-glycerol-3-phosphate -> 1-acylglycerol-3P-15-tetra + CoA in the cytosol. MAR00519 (EC 2.3.1.15), encoded by GPAM or GPAT3 or GPAT4 or GPAT2. PMID 12573444, 17170135, 17389595.
- hexacosanoyl-CoA + sn-glycerol-3-phosphate -> 1-acylglycerol-3P-hexacosa + CoA in the cytosol. MAR00520 (EC 2.3.1.15), encoded by GPAM or GPAT3 or GPAT4 or GPAT2. PMID 12573444, 17170135, 17389595.
- hexacosenoyl-CoA + sn-glycerol-3-phosphate -> 1-acylglycerol-3P-hexecose + CoA in the cytosol. MAR00521 (EC 2.3.1.15), encoded by GPAM or GPAT3 or GPAT4 or GPAT2. PMID 12573444, 17170135, 17389595.
- linolenoyl-CoA + sn-glycerol-3-phosphate -> 1-acylglycerol-3P-linolen + CoA in the cytosol. MAR00522 (EC 2.3.1.15), encoded by GPAM or GPAT3 or GPAT4 or GPAT2. PMID 12573444, 17170135, 17389595.
- (6Z,9Z,12Z,15Z)-octadecatetraenoyl-CoA + sn-glycerol-3-phosphate -> 1-acylglycerol-3P-6,9,12,15-octa + CoA in the cytosol. MAR00523 (EC 2.3.1.15), encoded by GPAM or GPAT3 or GPAT4 or GPAT2. PMID 12573444, 17170135, 17389595.
- (8Z,11Z,14Z,17Z)-eicosatetraenoyl-CoA + sn-glycerol-3-phosphate -> 1-acylglycerol-3P-8,11,14,17-eico + CoA in the cytosol. MAR00524 (EC 2.3.1.15), encoded by GPAM or GPAT3 or GPAT4 or GPAT2. PMID 12573444, 17170135, 17389595.
- (5Z,8Z,11Z,14Z,17Z)-eicosapentaenoyl-CoA + sn-glycerol-3-phosphate -> 1-acylglycerol-3P-5,8,11,14,17-eico + CoA in the cytosol. MAR00525 (EC 2.3.1.15), encoded by GPAM or GPAT3 or GPAT4 or GPAT2. PMID 12573444, 17170135, 17389595.
- (7Z,10Z,13Z,16Z,19Z)-docosapentaenoyl-CoA + sn-glycerol-3-phosphate -> 1-acylglycerol-3P-7,10,13,16,19-docosa + CoA in the cytosol. MAR00526 (EC 2.3.1.15), encoded by GPAM or GPAT3 or GPAT4 or GPAT2. PMID 12573444, 17170135, 17389595.
- (9Z,12Z,15Z,18Z,21Z)-tetracosapentaenoyl-CoA + sn-glycerol-3-phosphate -> 1-acylglycerol-3P-9,12,15,18,21-tetra + CoA in the cytosol. MAR00527 (EC 2.3.1.15), encoded by GPAM or GPAT3 or GPAT4 or GPAT2. PMID 12573444, 17170135, 17389595.
- (6Z,9Z,12Z,15Z,18Z,21Z)-tetracosahexaenoyl-CoA + sn-glycerol-3-phosphate -> 1-acylglycerol-3P-6,9,12,15,18,21-tetra + CoA in the cytosol. MAR00528 (EC 2.3.1.15), encoded by GPAM or GPAT3 or GPAT4 or GPAT2. PMID 12573444, 17170135, 17389595.
- (4Z,7Z,10Z,13Z,16Z,19Z)-docosahexaenoyl-CoA + sn-glycerol-3-phosphate -> 1-acylglycerol-3P-4,7,10,13,16,19-doco + CoA in the cytosol. MAR00529 (EC 2.3.1.15), encoded by GPAM or GPAT3 or GPAT4 or GPAT2. PMID 12573444, 17170135, 17389595.
- (11Z,14Z,17Z)-eicosatrienoyl-CoA + sn-glycerol-3-phosphate -> 1-acylglycerol-3P-11,14,17-eico + CoA in the cytosol. MAR00530 (EC 2.3.1.15), encoded by GPAM or GPAT3 or GPAT4 or GPAT2. PMID 12573444, 17170135, 17389595.
- 13,16,19-docosatrienoyl-CoA + sn-glycerol-3-phosphate -> 1-acylglycerol-3P-13,16,19-doco + CoA in the cytosol. MAR00531 (EC 2.3.1.15), encoded by GPAM or GPAT3 or GPAT4 or GPAT2. PMID 12573444, 17170135, 17389595.
- 10,13,16,19-docosatetraenoyl-CoA + sn-glycerol-3-phosphate -> 1-acylglycerol-3P-10,13,16,19-doco + CoA in the cytosol. MAR00532 (EC 2.3.1.15), encoded by GPAM or GPAT3 or GPAT4 or GPAT2. PMID 12573444, 17170135, 17389595.
- 12,15,18,21-tetracosatetraenoyl-CoA + sn-glycerol-3-phosphate -> 1-acylglycerol-3P-12,15,18,21-tetra + CoA in the cytosol. MAR00533 (EC 2.3.1.15), encoded by GPAM or GPAT3 or GPAT4 or GPAT2. PMID 12573444, 17170135, 17389595.
- linoleoyl-CoA + sn-glycerol-3-phosphate -> 1-acylglycerol-3P-lin + CoA in the cytosol. MAR00534 (EC 2.3.1.15), encoded by GPAM or GPAT3 or GPAT4 or GPAT2. PMID 12573444, 17170135, 17389595.
- gamma-linolenoyl-CoA + sn-glycerol-3-phosphate -> 1-acylglycerol-3P-gamma-lin + CoA in the cytosol. MAR00535 (EC 2.3.1.15), encoded by GPAM or GPAT3 or GPAT4 or GPAT2. PMID 12573444, 17170135, 17389595.
- dihomo-gamma-linolenoyl-CoA + sn-glycerol-3-phosphate -> 1-acylglycerol-3P-dihomo-gamma + CoA in the cytosol. MAR00536 (EC 2.3.1.15), encoded by GPAM or GPAT3 or GPAT4 or GPAT2. PMID 12573444, 17170135, 17389595.
- arachidonyl-CoA + sn-glycerol-3-phosphate -> 1-acylglycerol-3P-arach + CoA in the cytosol. MAR00537 (EC 2.3.1.15), encoded by GPAM or GPAT3 or GPAT4 or GPAT2. PMID 12573444, 17170135, 17389595.
- (7Z,10Z,13Z,16Z)-docosatetraenoyl-CoA + sn-glycerol-3-phosphate -> 1-acylglycerol-3P-7,10,13,16-docosa + CoA in the cytosol. MAR00538 (EC 2.3.1.15), encoded by GPAM or GPAT3 or GPAT4 or GPAT2. PMID 12573444, 17170135, 17389595.
- (9Z,12Z,15Z,18Z)-tetracosatetraenoyl-CoA + sn-glycerol-3-phosphate -> 1-acylglycerol-3P-9,12,15,18-tetraco + CoA in the cytosol. MAR00539 (EC 2.3.1.15), encoded by GPAM or GPAT3 or GPAT4 or GPAT2. PMID 12573444, 17170135, 17389595.
- (6Z,9Z,12Z,15Z,18Z)-tetracosapentaenoyl-CoA + sn-glycerol-3-phosphate -> 1-acylglycerol-3P-6,9,12,15,18-tetraco + CoA in the cytosol. MAR00540 (EC 2.3.1.15), encoded by GPAM or GPAT3 or GPAT4 or GPAT2. PMID 12573444, 17170135, 17389595.
- (4Z,7Z,10Z,13Z,16Z)-docosapentaenoyl-CoA + sn-glycerol-3-phosphate -> 1-acylglycerol-3P-4,7,10,13,16-docosa + CoA in the cytosol. MAR00541 (EC 2.3.1.15), encoded by GPAM or GPAT3 or GPAT4 or GPAT2. PMID 12573444, 17170135, 17389595.
- (11Z,14Z)-eicosadienoyl-CoA + sn-glycerol-3-phosphate -> 1-acylglycerol-3P-11,14-eicosa + CoA in the cytosol. MAR00542 (EC 2.3.1.15), encoded by GPAM or GPAT3 or GPAT4 or GPAT2. PMID 12573444, 17170135, 17389595.
- (13Z,16Z)-docosadienoyl-CoA + sn-glycerol-3-phosphate -> 1-acylglycerol-3P-13,16-docosa + CoA in the cytosol. MAR00543 (EC 2.3.1.15), encoded by GPAM or GPAT3 or GPAT4 or GPAT2. PMID 12573444, 17170135, 17389595.
- 10,13,16-docosatrienoyl-CoA + sn-glycerol-3-phosphate -> 1-acylglycerol-3P-10,13,16-docosa + CoA in the cytosol. MAR00544 (EC 2.3.1.15), encoded by GPAM or GPAT3 or GPAT4 or GPAT2. PMID 12573444, 17170135, 17389595.
- 1-acylglycerol-LD-TG1 pool + ATP -> ADP + H+ + 1-acylglycerol-3P pool in the cytosol. MAR00673 (EC 2.7.1.94), encoded by AGK.
- 1-acylglycerol-3P pool + acyl-CoA pool -> CoA + phosphatidate-LD-TAG pool in the cytosol. MAR00588 (EC 2.3.1.51), encoded by ABHD5 or AGPAT4 or MBOAT2 or AGPAT5 or AGPAT3 or AGPAT2 or MBOAT1 or LCLAT1 or AGPAT1. PMID 16620771. Closed in the default model.
- H2O + phosphatidate-LD-TAG pool -> 1,2-diacylglycerol-LD-TAG pool + Pi in the cytosol. MAR00596 (EC 3.1.3.4), encoded by PLPP1 or LPIN2 or PLPPR2 or PLPPR4 or PLPPR3 or LPIN3 or LPIN1 or PLPP2 or PLPP5 or PLPP3 or PLPP4. PMID 15258914, 8403799. Closed in the default model.
- 1-acylglycerol-LD-PC pool + ATP -> ADP + H+ + 1-acylglycerol-3P pool in the cytosol. MAR00674 (EC 2.7.1.94), encoded by AGK.
- 1-acylglycerol-LD-PE pool + ATP -> ADP + H+ + 1-acylglycerol-3P pool in the cytosol. MAR00675 (EC 2.7.1.94), encoded by AGK.
- 1-acylglycerol-LD-PS pool + ATP -> ADP + H+ + 1-acylglycerol-3P pool in the cytosol. MAR00676 (EC 2.7.1.94), encoded by AGK.
- 1-acylglycerol-LD-PI pool + ATP -> ADP + H+ + 1-acylglycerol-3P pool in the cytosol. MAR00677 (EC 2.7.1.94), encoded by AGK.
- 1-acylglycerol-LD-SM pool + ATP -> ADP + H+ + 1-acylglycerol-3P pool in the cytosol. MAR00678 (EC 2.7.1.94), encoded by AGK.
- ethanolamine-phosphate + H2O -> acetaldehyde + H+ + NH3 + Pi in the cytosol. MAR04296 (EC 4.2.3.2), encoded by ETNPPL. PMID 5498429. Closed in the default model.
- DHAP + H2O -> glycerone + Pi in the extracellular. MAR04390 (EC 3.1.3.1), encoded by ALPL or ALPP or ALPG or ALPI. PMID 1730777, 3042787. Closed in the default model.
- H2O + PC-LD pool -> 2-lysolecithin pool + H+ + fatty acid pool in the lysosome. MAR05254 (EC 3.1.1.4), encoded by PLA2G10 or PLA2G3 or PLA2G4C or PLA2G4A or PLA2G2D or PLA2G12A or PLA2G5 or PLA2G12B or PLA2G2F or PLA2G4D or PLB1 or PLA2G4F or JMJD7-PLA2G4B or PLA2G1B or PLAAT3 or PLA2G6 or PLA2G2C or PLA2G4E or PLA2G2A or PLA2G2E or PLA2G4B. PMID 11275266, 14744027, 7356635. Closed in the default model.

Subsystem: Glycerolipid metabolism